Escherichia_18 (cgj-tang/MAMBO_MCMC_run): Arginine and proline metabolism
Organism: an organism or community that the file does not name
24 reactions and 25 genes.
The model file names no subsystems; reactions are grouped by the subsystem or pathway that their identifiers have in BiGG, VMH, KEGG or MetaCyc, so a group may be only a fragment of its pathway.

1. L-Arginine carboxy-lyase, EC 4.1.1.19
   L-Arginine + H+ => CO2 + Agmatine  (cytosol_0)
   Genes: (kb|g.1445.peg.2190) or (kb|g.1445.peg.3020)

2. Agmatine amidinohydrolase, EC 3.5.3.11
   H2O + Agmatine => Urea + Putrescine  (cytosol_0)
   Genes: kb|g.1445.peg.2924

3. putrescine:2-oxoglutarate aminotransferase, EC 2.6.1.29, 2.6.1.82
   2-Oxoglutarate + Putrescine <=> L-Glutamate + 4-Aminobutanal  (cytosol_0)
   Genes: kb|g.1445.peg.2365

4. N2-succinyl-L-ornithine:2-oxoglutarate 5-aminotransferase, EC 2.6.1.13, 2.6.1.81
   2-Oxoglutarate + N2-Succinyl-L-ornithine <=> L-Glutamate + N-Succinyl-L-glutamate 5-semialdehyde  (cytosol_0)
   Genes: kb|g.1445.peg.149

5. N2-Acetyl-L-ornithine:2-oxoglutarate aminotransferase, EC 2.6.1.11
   2-Oxoglutarate + N-Acetylornithine <=> L-Glutamate + 2-Acetamido-5-oxopentanoate  (cytosol_0)
   Genes: kb|g.1445.peg.2118

6. N-succinyl-L-glutamate amidohydrolase, EC 3.5.1.96
   H2O + N-Succinyl-L-glutamate <=> L-Glutamate + Succinate  (cytosol_0)
   Genes: kb|g.1445.peg.208

7. ATP:L-glutamate 5-phosphotransferase, EC 2.7.2.11
   ATP + L-Glutamate + H+ <=> ADP + L-Glutamyl 5-phosphate  (cytosol_0)
   Genes: kb|g.1445.peg.1179

8. L-Glutamate-5-semialdehyde:NADP+ 5-oxidoreductase (phosphorylationg), EC 1.2.1.41
   NADPH + L-Glutamyl 5-phosphate => NADP + Phosphate + L-Glutamate5-semialdehyde  (cytosol_0)
   Genes: kb|g.1445.peg.1771

9. L-Glutamate 5-semialdehyde:NAD+ oxidoreductase, EC 1.2.1.88, 1.5.1.12
   H2O + NAD + L-Glutamate5-semialdehyde => NADH + L-Glutamate + 2 H+  (cytosol_0)
   Genes: kb|g.1445.peg.4476

10. Acetyl-CoA:L-glutamate N-acetyltransferase, EC 2.3.1.1
   Acetyl-CoA + L-Glutamate => CoA + H+ + N-Acetyl-L-glutamate  (cytosol_0)
   Genes: kb|g.1445.peg.1703

11. ATP:N-acetyl-L-glutamate 5-phosphotransferase, EC 2.7.2.8
   ATP + H+ + N-Acetyl-L-glutamate <=> ADP + n-acetylglutamyl-phosphate  (cytosol_0)
   Genes: kb|g.1445.peg.3687

12. N-Acetyl-L-glutamate-5-semialdehyde:NADP+ 5-oxidoreductase, EC 1.2.1.38
   NADPH + n-acetylglutamyl-phosphate => NADP + Phosphate + 2-Acetamido-5-oxopentanoate  (cytosol_0)
   Genes: kb|g.1445.peg.3996

13. L-glutamate 5-semialdehyde dehydratase (spontaneous)
   L-Glutamate5-semialdehyde => H2O + H+ + 1-Pyrroline-5-carboxylate  (cytosol_0)
   Genes: unknown gene

14. Proline dehydrogenase, EC 1.5.99.8
   FAD + L-Proline <=> FADH2 + 1-Pyrroline-5-carboxylate  (cytosol_0)
   Genes: kb|g.1445.peg.4476

15. N-succinyl-L-glutamate 5-semialdehyde:NAD+ oxidoreductase, EC 1.2.1.-, 1.2.1.71
   H2O + NAD + N-Succinyl-L-glutamate 5-semialdehyde => NADH + 2 H+ + N-Succinyl-L-glutamate  (cytosol_0)
   Genes: kb|g.1445.peg.425

16. 4-aminobutanal:NAD+ 1-oxidoreductase, EC 1.2.1.-, 1.2.1.19, 1.2.1.3
   H2O + NAD + 4-Aminobutanal => NADH + 2 H+ + GABA  (cytosol_0)
   Genes: kb|g.1445.peg.763

17. succinyl-CoA:L-arginine N2-succinyltransferase, EC 2.3.1.109
   L-Arginine + Succinyl-CoA => CoA + H+ + N2-Succinyl-L-arginine  (cytosol_0)
   Genes: kb|g.1445.peg.294

18. N2-succinyl-L-arginine iminohydrolase (decarboxylating), EC 2.6.1.69, 3.5.3.23
   2 H2O + 2 H+ + N2-Succinyl-L-arginine => CO2 + 2 NH3 + N2-Succinyl-L-ornithine  (cytosol_0)
   Genes: kb|g.1445.peg.65

19. L-Arginine iminohydrolase, EC 3.5.3.6
   H2O + L-Arginine => NH3 + Citrulline  (cytosol_0)
   Genes: kb|g.1445.peg.3857

20. Urea-1-carboxylate amidohydrolase, EC 3.5.1.54
   H2O + 3 H+ + Allophanate => 2 CO2 + 2 NH3  (cytosol_0)
   Genes: (kb|g.1445.peg.4304) and (kb|g.1445.peg.4216)

21. N2-Acetyl-L-ornithine amidohydrolase, EC 3.5.1.14, 3.5.1.16
   H2O + N-Acetylornithine <=> Acetate + Ornithine  (cytosol_0)
   Genes: kb|g.1445.peg.3845

22. L-Ornithine carboxy-lyase, EC 4.1.1.17
   Ornithine + H+ => CO2 + Putrescine  (cytosol_0)
   Genes: (kb|g.1445.peg.2915) or (kb|g.1445.peg.4480)

23. Carbamoyl-phosphate:L-ornithine carbamoyltransferase, EC 2.1.3.3
   Ornithine + Carbamoylphosphate => Phosphate + 2 H+ + Citrulline  (cytosol_0)
   Genes: (kb|g.1445.peg.3550) or (kb|g.1445.peg.3435)

24. trans-4-Hydroxy-L-proline:NAD+ oxidoreductase, EC 1.5.-.-
   FAD + trans-4-Hydroxy-L-proline <=> FADH2 + 3-Hydroxy-L-1-pyrroline-5-carboxylate  (cytosol_0)
   Genes: kb|g.1445.peg.4476